# Biosynthesis of various plant secondary metabolites - Erwinia amylovora CFBP1430
KEGG pathway eam00999
Organism: Erwinia amylovora CFBP1430 (Prokaryotes > Bacteria > Enterobacteria > Erwinia)
Derived from the reference map by orthology, which does not show that the pathway is active here.
Class: Metabolism > Biosynthesis of other secondary metabolites

## Reactions
* L-Methionine => S-Adenosyl-L-methionine. Orthophosphate + Diphosphate + S-Adenosyl-L-methionine <=> ATP + L-Methionine + H2O (R00177, EC 2.5.1.6). Catalysed by S-adenosylmethionine synthetase: metK (EAMY_0603).
* cis-beta-D-Glucosyl-2-hydroxycinnamate => cis-2-Hydroxycinnamate. cis-beta-D-Glucosyl-2-hydroxycinnamate + H2O <=> cis-2-Hydroxycinnamate + D-Glucose (R04998, EC 3.2.1.21). Catalysed by beta-glucosidase: bglX3 (EAMY_1236).
* 3-Dehydroshikimate => 3,5-Dehydroshikimate. 3-Dehydroshikimate + NADP+ <=> 3,5-Dehydroshikimate + NADPH + H+ (R12885, EC 1.1.1.25). Catalysed by shikimate dehydrogenase: aroE (EAMY_3345).
